bin22.mdl (vicru93/Community-scale-metabolic-modelling-in-AD): Phenylalanine, tyrosine and tryptophan biosynthesis
Organism: an organism or community that the file does not name
20 reactions and 31 genes.
The model file names no subsystems; reactions are grouped by the subsystem or pathway that their identifiers have in BiGG, VMH, KEGG or MetaCyc, so a group may be only a fragment of its pathway.

reaction | equation | compartment | EC | gene rule | PMID
L-arogenate:NADP+ oxidoreductase | NADP + Pretyrosine → NADPH + CO2 + L-Tyrosine | cytosol | 1.3.1.79, 1.3.1.78 | Bifidobacterium_thermacidophilum_Num2.CDS.172 and Bifidobacterium_thermacidophilum_Num2.CDS.172_mRNA | -
ATP:shikimate 3-phosphotransferase | ATP + Shikimate → ADP + H+ + 3-phosphoshikimate | cytosol | 2.7.1.71 | Bifidobacterium_thermacidophilum_Num2.CDS.1153 | -
Phosphoenolpyruvate:3-phosphoshikimate 5-O-(1-carboxyvinyl)-transferase | Phosphoenolpyruvate + 3-phosphoshikimate ⇌ Phosphate + 5-O--1-Carboxyvinyl-3-phosphoshikimate | cytosol | 2.5.1.19 | Bifidobacterium_thermacidophilum_Num2.CDS.1332 and Bifidobacterium_thermacidophilum_Num2.CDS.1332_mRNA | -
5-O-(1-Carboxyvinyl)-3-phosphoshikimate phosphate-lyase (chorismate-forming) | 5-O--1-Carboxyvinyl-3-phosphoshikimate → Phosphate + Chorismate | cytosol | 4.2.3.5 | Bifidobacterium_thermacidophilum_Num2.CDS.1154_mRNA and Bifidobacterium_thermacidophilum_Num2.CDS.1154 | -
Chorismate pyruvate-lyase (amino-accepting) | L-Glutamine + Chorismate → Pyruvate + L-Glutamate + H+ + Anthranilate | cytosol | 4.1.3.27 | Bifidobacterium_thermacidophilum_Num2.CDS.16 and Bifidobacterium_thermacidophilum_Num2.CDS.209 and Bifidobacterium_thermacidophilum_Num2.CDS.16_mRNA and Bifidobacterium_thermacidophilum_Num2.CDS.209_mRNA | -
N-(5-Phospho-D-ribosyl)anthranilate:pyrophosphate phosphoribosyl-transferase | Anthranilate + PRPP → PPi + H+ + N-5-phosphoribosyl-anthranilate | cytosol | 2.4.2.18 | Bifidobacterium_thermacidophilum_Num2.CDS.133_mRNA and Bifidobacterium_thermacidophilum_Num2.CDS.133 | -
N-(5-Phospho-beta-D-ribosyl)anthranilate ketol-isomerase | N-5-phosphoribosyl-anthranilate → 1-(2-carboxyphenylamino)-1-deoxyribulose 5-phosphate | cytosol | 5.3.1.24 | - | -
1-(2-Carboxyphenylamino)-1-deoxy-D-ribulose-5-phosphate carboxy-lyase(cyclizing) | H+ + 1-(2-carboxyphenylamino)-1-deoxyribulose 5-phosphate → H2O + CO2 + Indoleglycerol phosphate | cytosol | 4.1.1.48 | - | -
(1S,2R)-1-C-(indol-3-yl)glycerol 3-phosphate D-glyceraldehyde-3-phosphate-lyase | Indoleglycerol phosphate ⇌ Glyceraldehyde3-phosphate + indol | cytosol | 4.2.1.20, 4.1.2.8 | Bifidobacterium_thermacidophilum_Num2.CDS.210_mRNA and Bifidobacterium_thermacidophilum_Num2.CDS.211 and Bifidobacterium_thermacidophilum_Num2.CDS.210 and Bifidobacterium_thermacidophilum_Num2.CDS.211_mRNA | -
L-serine hydro-lyase (adding indole; L-tryptophan-forming) | L-Serine + indol → H2O + L-Tryptophan | cytosol | 4.2.1.122, 4.2.1.20 | Bifidobacterium_thermacidophilum_Num2.CDS.210_mRNA and Bifidobacterium_thermacidophilum_Num2.CDS.211 and Bifidobacterium_thermacidophilum_Num2.CDS.210 and Bifidobacterium_thermacidophilum_Num2.CDS.211_mRNA | -
Chorismate pyruvatemutase | Chorismate → Prephenate | cytosol | 5.4.99.5 | (Bifidobacterium_thermacidophilum_Num2.CDS.173_mRNA and Bifidobacterium_thermacidophilum_Num2.CDS.173) or (Bifidobacterium_thermacidophilum_Num2.CDS.799 and Bifidobacterium_thermacidophilum_Num2.CDS.799_mRNA) | -
Prephenate:NAD+ oxidoreductase(decarboxylating) | NAD + Prephenate → NADH + CO2 + p-hydroxyphenylpyruvate | cytosol | 1.3.1.12 | Bifidobacterium_thermacidophilum_Num2.CDS.1332 and Bifidobacterium_thermacidophilum_Num2.CDS.1332_mRNA | -
prephenate hydro-lyase (decarboxylating; phenylpyruvate-forming) | H+ + Prephenate → H2O + CO2 + Phenylpyruvate | cytosol | 4.2.1.51, 4.2.1.91 | (Bifidobacterium_thermacidophilum_Num2.CDS.173_mRNA and Bifidobacterium_thermacidophilum_Num2.CDS.173) or (Bifidobacterium_thermacidophilum_Num2.CDS.799 and Bifidobacterium_thermacidophilum_Num2.CDS.799_mRNA) | -
L-arogenate:2-oxoglutarate aminotransferase | Oxaloacetate + Pretyrosine ⇌ L-Aspartate + Prephenate | cytosol | 2.6.1.57, 2.6.1.78 | Bifidobacterium_thermacidophilum_Num2.CDS.578_mRNA and Bifidobacterium_thermacidophilum_Num2.CDS.578 | -
chorismate pyruvate-lyase (amino-accepting; anthranilate-forming) | NH3 + Chorismate → H2O + Pyruvate + H+ + Anthranilate | cytosol | 4.1.3.27 | Bifidobacterium_thermacidophilum_Num2.CDS.16 and Bifidobacterium_thermacidophilum_Num2.CDS.209 and Bifidobacterium_thermacidophilum_Num2.CDS.16_mRNA and Bifidobacterium_thermacidophilum_Num2.CDS.209_mRNA | -
Shikimate:NADP+ 3-oxidoreductase | NADP + Shikimate ⇌ NADPH + H+ + 3-Dehydroshikimate | cytosol | 1.1.1.25, 1.1.1.282 | Bifidobacterium_thermacidophilum_Num2.CDS.267_mRNA and Bifidobacterium_thermacidophilum_Num2.CDS.267 | -
Phosphoenolpyruvate:D-erythrose-4-phosphate C-(1-carboxyvinyl)transferase (phosphate hydrolysing, 2-carboxy-2-oxoethyl-forming) | H2O + Phosphoenolpyruvate + D-Erythrose4-phosphate → Phosphate + DAHP | cytosol | 2.5.1.54, 4.1.2.15 | Bifidobacterium_thermacidophilum_Num2.CDS.883 and Bifidobacterium_thermacidophilum_Num2.CDS.882 and Bifidobacterium_thermacidophilum_Num2.CDS.882_mRNA and Bifidobacterium_thermacidophilum_Num2.CDS.883_mRNA | -
2-Dehydro-3-deoxy-D-arabino-heptonate 7-phosphate phosphate-lyase (cyclyzing) | DAHP → Phosphate + 5-Dehydroquinate | cytosol | 4.2.3.4 | Bifidobacterium_thermacidophilum_Num2.CDS.1153 | -
3-Dehydroquinate hydro-lyase | 5-Dehydroquinate → H2O + 3-Dehydroshikimate | cytosol | 4.2.1.10 | Bifidobacterium_thermacidophilum_Num2.CDS.1152_mRNA and Bifidobacterium_thermacidophilum_Num2.CDS.1152 | -
L-arogenate:NAD+ oxidoreductase | NAD + Pretyrosine → NADH + CO2 + L-Tyrosine | cytosol | 1.3.1.79, 1.3.1.43 | Bifidobacterium_thermacidophilum_Num2.CDS.172 and Bifidobacterium_thermacidophilum_Num2.CDS.172_mRNA | -

Genes: Bifidobacterium_thermacidophilum_Num2.CDS.210_mRNA, Bifidobacterium_thermacidophilum_Num2.CDS.211, Bifidobacterium_thermacidophilum_Num2.CDS.210, Bifidobacterium_thermacidophilum_Num2.CDS.211_mRNA, Bifidobacterium_thermacidophilum_Num2.CDS.172, Bifidobacterium_thermacidophilum_Num2.CDS.172_mRNA, Bifidobacterium_thermacidophilum_Num2.CDS.1153, Bifidobacterium_thermacidophilum_Num2.CDS.1332, Bifidobacterium_thermacidophilum_Num2.CDS.1332_mRNA, Bifidobacterium_thermacidophilum_Num2.CDS.16, Bifidobacterium_thermacidophilum_Num2.CDS.209, Bifidobacterium_thermacidophilum_Num2.CDS.16_mRNA, Bifidobacterium_thermacidophilum_Num2.CDS.209_mRNA, Bifidobacterium_thermacidophilum_Num2.CDS.173_mRNA, Bifidobacterium_thermacidophilum_Num2.CDS.173, Bifidobacterium_thermacidophilum_Num2.CDS.799, Bifidobacterium_thermacidophilum_Num2.CDS.799_mRNA, Bifidobacterium_thermacidophilum_Num2.CDS.267_mRNA, Bifidobacterium_thermacidophilum_Num2.CDS.267, Bifidobacterium_thermacidophilum_Num2.CDS.1154_mRNA, Bifidobacterium_thermacidophilum_Num2.CDS.1154, Bifidobacterium_thermacidophilum_Num2.CDS.578_mRNA, Bifidobacterium_thermacidophilum_Num2.CDS.578, Bifidobacterium_thermacidophilum_Num2.CDS.133_mRNA, Bifidobacterium_thermacidophilum_Num2.CDS.133, Bifidobacterium_thermacidophilum_Num2.CDS.1152_mRNA, Bifidobacterium_thermacidophilum_Num2.CDS.1152, Bifidobacterium_thermacidophilum_Num2.CDS.883, Bifidobacterium_thermacidophilum_Num2.CDS.882, Bifidobacterium_thermacidophilum_Num2.CDS.882_mRNA, Bifidobacterium_thermacidophilum_Num2.CDS.883_mRNA